Cysteine Metabolism in Limosilactobacillus reuteri
Subsystem of Lreu_MM4_1A (Lactobacillus_reuteri_MM41A_GEM), a genome-scale metabolic model of Limosilactobacillus reuteri. It holds 4 reactions and 8 genes.
The model file names no subsystems; reactions are grouped by the subsystem or pathway that their identifiers have in BiGG, VMH, KEGG or MetaCyc, so a group may be only a fragment of its pathway.

- 3-Sulfino-L-alanine + 2 H+ -> L-Alanine + Sulfur dioxide in the cytosol. L-cysteine sulfinic acid desulfurase (EC 4.1.1.12, 4.4.1.1), encoded by b2810_missing or HMPREF0536_RS04110.
- 5 H+ + 3 NADPH + Sulfite -> 3 H2O + Hydrogen sulfide + 3 NADP+ in the cytosol. sulfite reductase (Flavodoxin) (EC 1.8.1.2), encoded by HMPREF0536_RS03855.
- O-Acetyl-L-serine + Hydrogen sulfide -> Acetate + L-Cysteine + H+ in the cytosol. Cysteine synthase (EC 2.5.1.47, 2.5.1.65), encoded by ((HMPREF0536_RS09145 or LLMG_RS08910_missing) or (b2421_missing or HMPREF0536_RS09145)) or HMPREF0536_RS07965.
- L-Cysteine + H2O -> Hydrogen sulfide + Ammonium + Pyruvate in the cytosol. Cysteine Desulfhydrase (EC 4.4.1.1, 4.4.1.28, 4.4.1.8), encoded by HMPREF0536_RS01725.

Genes: HMPREF0536_RS01725, HMPREF0536_RS09145, LLMG_RS08910_missing, b2421_missing, HMPREF0536_RS07965, b2810_missing, HMPREF0536_RS04110, HMPREF0536_RS03855